3-hydroxypropanoate/4-hydroxybutanate cycle in an organism or community that the file does not name
Subsystem of UTI89 (PaulineGHG/aucomana), a genome-scale metabolic model of an organism or community that the file does not name. It holds 8 reactions and 17 genes.

1. acetyl-CoA acetyltransferase
   2 acetyl-CoA <=> CoA + acetoacetyl-CoA  (cytosol)
   Genes: (UTI89_C4430) or (UTI89_C2626) or (UTI89_C2506) or (UTI89_C3247)

2. putative enzyme
   (S)-3-hydroxybutanoyl-CoA + NAD+ <=> acetoacetyl-CoA + NADH + H+  (cytosol)
   Genes: (UTI89_C4431) or (UTI89_C2220) or (UTI89_C2625)

3. putative conserved protein
   (R)-methylmalonyl-CoA <=> succinyl-CoA  (cytosol)
   Genes: UTI89_C3303

4. (S)-3-hydroxybutanoyl-CoA dehydrogenase
   (S)-3-hydroxybutanoyl-CoA <=> H2O + crotonyl-CoA  (cytosol)
   Genes: (UTI89_C2625) or (UTI89_C4622)

5. 3-hydroxypropionate dehydrogenase (NADP+)
   3-oxopropanoate + NADPH + H+ => 3-hydroxypropanoate + NADP+  (cytosol)
   Genes: UTI89_C1071

6. carnitine operon protein CaiE
   hydrogencarbonate + H+ <=> CO2 + H2O  (cytosol)
   Genes: (UTI89_C0041) or (UTI89_C0139) or (UTI89_C1400)

7. acetyl CoA carboxylase, biotin carboxylase subunit
   a [biotin carboxyl-carrier-protein dimer]-N6-biotinyl-L-lysine + hydrogencarbonate + ATP => phosphate + a [carboxyl-carrier protein dimer]-N6-carboxybiotinyl-L-lysine + ADP + H+  (cytosol)
   Genes: UTI89_C3689

8. acetyl-CoA carboxylase, carboxytransferase component, alpha subunit
   acetyl-CoA + a [carboxyl-carrier protein dimer]-N6-carboxybiotinyl-L-lysine => malonyl-CoA + a [biotin carboxyl-carrier-protein dimer]-N6-biotinyl-L-lysine  (cytosol)
   Genes: (UTI89_C0200) or (UTI89_C2604) or (UTI89_C2601) or (UTI89_C3689)